Selenocompound metabolism in Brucella suis VBI22
Subsystem of Path2Models BMID000000140389, a genome-scale metabolic model of Brucella suis VBI22. It holds 10 reactions and 11 genes.
The model assigns no subsystems; reactions are grouped by the KEGG pathway of their KEGG reaction, so a group may be only a fragment of its pathway. Arrows are two-way because the pipeline did not curate directions.

- 2 H(+) + 3 H2O + 3 NADP(+) + hydrogen selenide ⇌ 5 H(+) + selenous acid + 3 NADPH in the intracellular. Hydrogen selenide:NADP+ oxidoreductase (EC 1.8.1.2, 1.8.1.9), encoded by BSVBI22_A1493.
- H(+) + selenous acid + 4 glutathione ⇌ glutathione disulfide(2-) + 3 H2O + selenodiglutathione(2-) in the intracellular. R09367, no gene assigned.
- H(+) + L-alanine zwitterion + an oxidized electron acceptor + hydrogen selenide ⇌ AH2 + L-selenocysteine zwitterion in the intracellular. L-selenocysteine selenide-lyase (L-alanine-forming) (EC 4.4.1.16), encoded by BSVBI22_A0930.
- 2 H(+) + selenic acid + ATP ⇌ 2 H(+) + diphosphate(3-) + adenosine 5'-phosphoselenate in the intracellular. ATP:selenate adenylyltransferase (EC 2.7.7.4), encoded by BSVBI22_A0193 or BSVBI22_A0194 or MetaCyc_GJTI_194_MONOMER or MetaCyc_GJTI_195_MONOMER.
- diphosphate(3-) + AMP + Sem-tRNA(Met) ⇌ L-selenomethionine + ATP + tRNA(Met) in the intracellular. Selenomethionine:tRNAMet ligase (AMP-forming) (EC 6.1.1.10), encoded by BSVBI22_A0991.
- NH4(+) + 2-oxobutanoate + methylselenol ⇌ L-selenomethionine + H2O in the intracellular. Selenomethionine methanethiol-lyase (deaminating) (EC 4.4.1.1, 4.4.1.11), encoded by BSVBI22_A1961.
- 5 H(+) + L-selenomethionine + tetrahydropteroyltri-L-glutamate(4-) ⇌ 5 H(+) + selenohomocysteine + 5-methyltetrahydropteroyltri-L-glutamate(4-) in the intracellular. 5-methyltetrahydropteroyltri-L-glutamate:L-selenohomocysteine Se-methyltransferase (EC 2.1.1.13, 2.1.1.14), encoded by BSVBI22_A0188.
- 2 H(+) + NH4(+) + pyruvate + selenohomocysteine ⇌ 2 H(+) + L-selenocystathionine + H2O in the intracellular. Selenocystathionine L-homocysteine-lyase (deaminating) (EC 4.4.1.8), encoded by BSVBI22_A0735 or MetaCyc_GJTI_744_MONOMER.
- H2O + Se-methyl-L-selenocysteine zwitterion ⇌ NH4(+) + pyruvate + methylselenol in the intracellular. Se-methyl-L-selenocysteine methaneselenol-lyase (deaminating; pyruvate-forming) (EC 4.4.1.16), encoded by BSVBI22_A0930.
- 2 H2O + 2 NADP(+) + methylselenol ⇌ 2 H(+) + Methylselenic acid + 2 NADPH in the intracellular. methaneselenol:NADP+ oxidoreductase (EC 1.8.1.9), encoded by BSVBI22_A1493.

Genes: BSVBI22_A1493, BSVBI22_A1961, BSVBI22_A0991, BSVBI22_A0930, BSVBI22_A0193, BSVBI22_A0194, MetaCyc_GJTI_194_MONOMER, MetaCyc_GJTI_195_MONOMER, BSVBI22_A0735, MetaCyc_GJTI_744_MONOMER, BSVBI22_A0188